# Sulfur metabolism - Sinorhizobium meliloti AK83
KEGG pathway smk00920
Organism: Sinorhizobium meliloti AK83 (Prokaryotes > Bacteria > Alphaproteobacteria > Sinorhizobium)
Projected from a reference pathway through KEGG orthologs, so not all of it need apply to this organism.
Class: Metabolism > Energy metabolism

Cysteine biosynthesis, serine => cysteine (module M00021, complete in this genome):
(1) L-Serine => O-Acetyl-L-serine. L-Serine + Acetyl-CoA <=> O-Acetyl-L-serine + CoA (R00586, EC 2.3.1.30). Catalysed by serine O-acetyltransferase: Sinme_1286.
(2) O-Acetyl-L-serine + Hydrogen sulfide => L-Cysteine. O-Acetyl-L-serine + Hydrogen sulfide <=> L-Cysteine + Acetate (R00897, EC 2.5.1.47). Catalysed by cysteine synthase: Sinme_1520, Sinme_3670.

Assimilatory sulfate reduction, sulfate => H2S (module M00176, partly present):
(1) Sulfate <=> Adenylyl sulfate. ATP + Sulfate <=> Diphosphate + Adenylyl sulfate (R00529, EC 2.7.7.4). Catalysed by bifunctional enzyme CysN/CysC: Sinme_4972, Sinme_6330; sulfate adenylyltransferase subunit 1: Sinme_0652; sulfate adenylyltransferase subunit 2: Sinme_0653, Sinme_4973, Sinme_6331.
(2) Adenylyl sulfate => 3'-Phosphoadenylyl sulfate. ATP + Adenylyl sulfate <=> ADP + 3'-Phosphoadenylyl sulfate (R00509, EC 2.7.1.25). Catalysed by bifunctional enzyme CysN/CysC: Sinme_4972, Sinme_6330.
(3) 3'-Phosphoadenylyl sulfate => Sulfite. Thioredoxin + 3'-Phosphoadenylyl sulfate <=> Thioredoxin disulfide + Sulfite + Adenosine 3',5'-bisphosphate (R02021, EC 1.8.4.8). Catalysed by phosphoadenosine phosphosulfate reductase: Sinme_0654.
(4) Sulfite <=> Hydrogen sulfide. Hydrogen sulfide + 3 NADP+ + 3 H2O <=> Sulfite + 3 NADPH + 3 H+ (R00858, EC 1.8.1.2). Catalysed by sulfite reductase (NADPH) hemoprotein beta-component: Sinme_1272.

Further reactions:
* 3-(Methylthio)propanoyl-CoA => 3-(Methylthio)acryloyl-CoA. 3-(Methylthio)propanoyl-CoA + Acceptor <=> 3-(Methylthio)acryloyl-CoA + Reduced acceptor (R11130, EC 1.3.99.41). Catalysed by 3-(methylsulfanyl)propanoyl-CoA dehydrogenase: Sinme_0178, Sinme_0582.
* Thiosulfate => Sulfate. Thiosulfate + 5 H2O + 8 Ferricytochrome c <=> 2 Sulfate + 8 Ferrocytochrome c + 10 H+ (R10151). Catalysed by sulfur-oxidizing protein SoxY: Sinme_3999, Sinme_6257; sulfur-oxidizing protein SoxZ: Sinme_6256.
* Hydrogen sulfide => Sulfur. Hydrogen sulfide + 2 Ferricytochrome c <=> Sulfur + 2 Ferrocytochrome c + 2 H+ (R09499, EC 1.8.2.3). Catalysed by sulfide dehydrogenase [flavocytochrome c] flavoprotein chain: Sinme_6254.
* 3'-Phosphoadenylyl sulfate => Adenylyl sulfate. 3'-Phosphoadenylyl sulfate + H2O <=> Adenylyl sulfate + Orthophosphate (R00508, EC 3.1.3.7). Catalysed by 3'(2'), 5'-bisphosphate nucleotidase: Sinme_2535, Sinme_4971.
* Sulfite => Sulfate. Sulfite + Oxygen + H2O <=> Sulfate + Hydrogen peroxide (R00533, EC 1.8.3.1). Catalysed by sulfite oxidase: Sinme_2886.
* O-Succinyl-L-homoserine + Hydrogen sulfide => Succinate + L-Homocysteine. O-Succinyl-L-homoserine + Hydrogen sulfide <=> L-Homocysteine + Succinate (R01288, EC 2.5.1.48, 2.5.1.-). Catalysed by cystathionine gamma-synthase: Sinme_3407; O-succinylhomoserine sulfhydrylase: Sinme_0166.
* Thiosulfate => Sulfite. Thiosulfate + Cyanide ion <=> Sulfite + Thiocyanate (R01931, EC 2.8.1.1). Catalysed by thiosulfate/3-mercaptopyruvate sulfurtransferase: Sinme_1522, Sinme_4723.
* L-Homoserine => O-Succinyl-L-homoserine. Succinyl-CoA + L-Homoserine <=> CoA + O-Succinyl-L-homoserine (R01777, EC 2.3.1.46). Catalysed by homoserine O-succinyltransferase/O-acetyltransferase: Sinme_3176.
* Alkanesulfonate => Sulfite. Alkanesulfonate + Reduced FMN + Oxygen <=> Aldehyde + FMN + Sulfite + H2O (R07210, EC 1.14.14.5). Catalysed by FMN reductase: Sinme_4257.
* Methanesulfonic acid => Sulfite. Methanesulfonic acid + Reduced FMN + Oxygen <=> FMN + Sulfite + H2O + Formaldehyde (R10206, EC 1.14.14.34, 1.14.14.5). Catalysed by FMN reductase: Sinme_4257.

Other genes on the map:
* Sinme_6806: sulfate ABC transporter, periplasmic sulfate-binding protein [K02048]
* Sinme_4988: sulfate ABC transporter, periplasmic sulfate-binding protein [K23163]
* Sinme_4989: sulfate ABC transporter, inner membrane subunit CysT [K02046]
* Sinme_4990: sulfate ABC transporter, inner membrane subunit CysW [K02047]
* Sinme_4991: sulfate ABC transporter, ATPase subunit [K02045; EC 7.3.2.3]
* Sinme_6805: sulfate ABC transporter, ATPase subunit [K02045; EC 7.3.2.3]
* Sinme_4746: taurine ABC transporter, periplasmic binding protein [K15551]
* Sinme_4744: ABC-type transporter, integral membrane subunit [K15552]
* Sinme_4745: Taurine-transporting ATPase [K10831; EC 7.6.2.7]

Modules complete in this genome:
* Cysteine biosynthesis, serine => cysteine (M00021)
